Model_yeast7 (Doeme/ISB18): Reactions with no subsystem (part 8 of 22)
Organism: Saccharomyces cerevisiae S288C
3334 reactions and 910 genes.

1038. CMP transport, cytoplasm-ER membrane (r_3540)
   CMP [cytoplasm] <=> CMP [endoplasmic reticulum membrane]

1039. phosphatidylethanolamine (1-16:0, 2-16:1) transport, ER membrane-lipid particle (r_3739)
   phosphatidylethanolamine (1-16:0, 2-16:1) [endoplasmic reticulum membrane] <=> phosphatidylethanolamine (1-16:0, 2-16:1) [lipid particle]

1040. PE phospholipase A2 (1-16:0, 2-16:1), lipid particle (r_3324)
   H2O [lipid particle] + phosphatidylethanolamine (1-16:0, 2-16:1) [lipid particle] => H+ [lipid particle] + palmitoleate [lipid particle] + 1-acylglycerophosphoethanolamine (16:0) [lipid particle]
   Genes: TGL4 [YKR089C]

1041. lysoPE (1-16:0) oleoyl-CoA acyltransferase, lipid particle (r_3312)
   oleoyl-CoA [lipid particle] + 1-acylglycerophosphoethanolamine (16:0) [lipid particle] => coenzyme A [lipid particle] + phosphatidylethanolamine (1-16:0, 2-18:1) [lipid particle]
   Genes: TGL3 [YMR313C]

1042. PE phospholipase A2 (1-16:0, 2-18:1), lipid particle (r_3328)
   H2O [lipid particle] + phosphatidylethanolamine (1-16:0, 2-18:1) [lipid particle] => H+ [lipid particle] + oleate [lipid particle] + 1-acylglycerophosphoethanolamine (16:0) [lipid particle]
   Genes: TGL4 [YKR089C]

1043. 1-acylglycerophosphoethanolamine (16:0) transport, ER membrane-lipid particle (r_3751)
   1-acylglycerophosphoethanolamine (16:0) [endoplasmic reticulum membrane] <=> 1-acylglycerophosphoethanolamine (16:0) [lipid particle]

1044. phosphatidylethanolamine (1-16:0, 2-18:1) transport, ER membrane-lipid particle (r_3743)
   phosphatidylethanolamine (1-16:0, 2-18:1) [endoplasmic reticulum membrane] <=> phosphatidylethanolamine (1-16:0, 2-18:1) [lipid particle]

1045. phosphatidylethanolamine (1-16:0, 2-16:1) transport, vacuolar membrane-ER membrane (r_3853)
   phosphatidylethanolamine (1-16:0, 2-16:1) [vacuolar membrane] <=> phosphatidylethanolamine (1-16:0, 2-16:1) [endoplasmic reticulum membrane]

1046. phosphatidylethanolamine (1-16:0, 2-16:1) transport, ER membrane-cell envelope (r_3885)
   phosphatidylethanolamine (1-16:0, 2-16:1) [endoplasmic reticulum membrane] <=> phosphatidylethanolamine (1-16:0, 2-16:1) [cell envelope]

1047. PE phospholipase B (1-16:0, 2-16:1), cell envelope (r_3046)
   H2O [cell envelope] + phosphatidylethanolamine (1-16:0, 2-16:1) [cell envelope] => H+ [cell envelope] + palmitoleate [cell envelope] + 1-acylglycerophosphoethanolamine (16:0) [cell envelope]
   Genes: PLB1 [YMR008C] or PLB2 [YMR006C]

1048. H+ transport, cytoplasm-cell envelope (r_3603)
   H+ [cytoplasm] <=> H+ [cell envelope]

1049. palmitoleate transport, cell envelope-cytoplasm (r_3609)
   palmitoleate [cell envelope] <=> palmitoleate [cytoplasm]

1050. fatty acid transport (r_1775)
   palmitoleate [cytoplasm] <=> palmitoleate [peroxisome]

1051. fatty-acid--CoA ligase (hexadecenoate), peroxisome (r_2206)
   ATP [peroxisome] + coenzyme A [peroxisome] + palmitoleate [peroxisome] <=> AMP [peroxisome] + diphosphate [peroxisome] + palmitoleoyl-CoA [peroxisome]
   Genes: FAA2 [YER015W]

1052. fatty-acid--CoA ligase (dodecanoate) (r_0400)
   ATP [peroxisome] + coenzyme A [peroxisome] + laurate [peroxisome] <=> AMP [peroxisome] + diphosphate [peroxisome] + lauroyl-CoA [peroxisome]
   Genes: FAA2 [YER015W]

1053. fatty-acid--CoA ligase (hexadecanoate) (r_0402)
   ATP [peroxisome] + coenzyme A [peroxisome] + palmitate [peroxisome] <=> AMP [peroxisome] + diphosphate [peroxisome] + palmitoyl-CoA [peroxisome]
   Genes: FAA2 [YER015W]

1054. fatty-acid--CoA ligase (octanoate) (r_0410)
   ATP [peroxisome] + coenzyme A [peroxisome] + octanoate [peroxisome] <=> AMP [peroxisome] + diphosphate [peroxisome] + octanoyl-CoA [peroxisome]
   Genes: FAA2 [YER015W]

1055. fatty-acid--CoA ligase (tetradecanoate) (r_0412)
   ATP [peroxisome] + coenzyme A [peroxisome] + myristate [peroxisome] <=> AMP [peroxisome] + diphosphate [peroxisome] + myristoyl-CoA [peroxisome]
   Genes: FAA2 [YER015W]

1056. fatty-acid--CoA ligase (octadecanoate), peroxisome (r_2207)
   ATP [peroxisome] + coenzyme A [peroxisome] + stearate [peroxisome] <=> AMP [peroxisome] + diphosphate [peroxisome] + stearoyl-CoA [peroxisome]
   Genes: FAA2 [YER015W]

1057. fatty-acid--CoA ligase (octadecenoate), peroxisome (r_2208)
   ATP [peroxisome] + coenzyme A [peroxisome] + oleate [peroxisome] <=> AMP [peroxisome] + diphosphate [peroxisome] + oleoyl-CoA [peroxisome]
   Genes: FAA2 [YER015W]

1058. peroxisomal acyl-CoA thioesterase (18:1) (r_2235)
   H2O [peroxisome] + oleoyl-CoA [peroxisome] => coenzyme A [peroxisome] + H+ [peroxisome] + oleate [peroxisome]
   Genes: TES1 [YJR019C]

1059. acetyl-CoA C-acyltransferase (tetracosanoyl-CoA) (r_0101)
   3-oxohexacosanoyl-CoA [peroxisome] + coenzyme A [peroxisome] => acetyl-CoA [peroxisome] + tetracosanoyl-CoA [peroxisome]
   Genes: POT1 [YIL160C]

1060. malate synthase (r_0717)
   acetyl-CoA [peroxisome] + glyoxylate [peroxisome] + H2O [peroxisome] => (S)-malate [peroxisome] + coenzyme A [peroxisome] + H+ [peroxisome]
   Genes: MLS1 [YNL117W]

1061. malate/oxaloacetate shuttle (r_1930)
   (S)-malate [peroxisome] + oxaloacetate [cytoplasm] <=> (S)-malate [cytoplasm] + oxaloacetate [peroxisome]

1062. alpha-ketoglutarate/malate transporter (r_1652)
   (S)-malate [extracellular] + 2-oxoglutarate [cytoplasm] <=> (S)-malate [cytoplasm] + 2-oxoglutarate [extracellular]

1063. L-malate transport (r_1901)
   (S)-malate [extracellular] <=> (S)-malate [cytoplasm]

1064. oxoglutarate/malate exchange (r_2132)
   (S)-malate [cytoplasm] + 2-oxoglutarate [mitochondrion] => (S)-malate [mitochondrion] + 2-oxoglutarate [cytoplasm]
   Genes: ODC2 [YOR222W] or ODC1 [YPL134C]

1065. L-erythro-4-hydroxyglutamate:2-oxoglutarate aminotransferase (r_0681)
   2-oxoglutarate [cytoplasm] + erythro-4-hydroxy-L-glutamic acid [cytoplasm] => 4-hydroxy-2-oxoglutarate [cytoplasm] + L-glutamate [cytoplasm]
   Genes: AAT2 [YLR027C]

1066. 4-hydroxy-2-oxoglutarate transport (r_1610)
   4-hydroxy-2-oxoglutarate [cytoplasm] <=> 4-hydroxy-2-oxoglutarate [peroxisome]

1067. histidinol-phosphate transaminase (r_0538)
   3-(imidazol-4-yl)-2-oxopropyl dihydrogen phosphate [cytoplasm] + L-glutamate [cytoplasm] => 2-oxoglutarate [cytoplasm] + L-histidinol phosphate [cytoplasm]
   Genes: HIS5 [YIL116W]

1068. leucine transaminase (r_0699)
   2-oxoglutarate [cytoplasm] + L-leucine [cytoplasm] <=> 4-methyl-2-oxopentanoate [cytoplasm] + L-glutamate [cytoplasm]
   Genes: BAT2 [YJR148W]

1069. phenylalanine transaminase (r_0851)
   2-oxoglutarate [cytoplasm] + L-phenylalanine [cytoplasm] <=> keto-phenylpyruvate [cytoplasm] + L-glutamate [cytoplasm]
   Genes: ARO8 [YGL202W]

1070. phenylalanine transaminase (r_2117)
   L-phenylalanine [cytoplasm] + pyruvate [cytoplasm] <=> keto-phenylpyruvate [cytoplasm] + L-alanine [cytoplasm]
   Genes: ARO9 [YHR137W]

1071. tryptophan transaminase (r_2118)
   keto-phenylpyruvate [cytoplasm] + L-tryptophan [cytoplasm] => indole-3-pyruvate [cytoplasm] + L-phenylalanine [cytoplasm]
   Genes: ARO9 [YHR137W]

1072. phenylalanyl-tRNA synthetase (r_0852)
   ATP [cytoplasm] + L-phenylalanine [cytoplasm] + tRNA(Phe), cytoplasmic [cytoplasm] => AMP [cytoplasm] + diphosphate [cytoplasm] + Phe-tRNA(Phe) [cytoplasm]
   Genes: FRS1 [YLR060W] and FRS2 [YFL022C]

1073. L-phenylalanine transport (r_1215)
   H+ [extracellular] + L-phenylalanine [extracellular] <=> H+ [cytoplasm] + L-phenylalanine [cytoplasm]
   Genes: BAP3 [YDR046C] or GAP1 [YKR039W] or BAP2 [YBR068C] or TAT2 [YOL020W] or AGP1 [YCL025C]

1074. phosphopantothenoylcysteine decarboxylase (r_0906)
   H+ [cytoplasm] + N-[(R)-4-phosphonopantothenoyl]-L-cysteine [cytoplasm] => carbon dioxide [cytoplasm] + pantetheine 4'-phosphate [cytoplasm]
   Genes: CAB3 [YKL088W] or (CAB3 [YKL088W] and SIS2 [YKR072C]) or (CAB3 [YKL088W] and VHS3 [YOR054C]) or (CAB3 [YKL088W] and SIS2 [YKR072C] and VHS3 [YOR054C])

1075. panthetheine 4'-phosphate transport (r_1996)
   pantetheine 4'-phosphate [cytoplasm] <=> pantetheine 4'-phosphate [mitochondrion]

1076. panthetheine-phosphate adenylyltransferase (r_1997)
   ATP [mitochondrion] + H+ [mitochondrion] + pantetheine 4'-phosphate [mitochondrion] => 3'-dephospho-CoA [mitochondrion] + diphosphate [mitochondrion]

1077. dephospho-CoA kinase (r_0334)
   3'-dephospho-CoA [mitochondrion] + ATP [mitochondrion] => ADP [mitochondrion] + coenzyme A [mitochondrion] + H+ [mitochondrion]
   Genes: CAB5 [YDR196C]

1078. L-1-pyrroline-3-hydroxy-5-carboxylate spontaneous conversion to L-4-hydroxyglutamate semialdehyde (r_1871)
   1-pyrroline-3-hydroxy-5-carboxylic acid [mitochondrion] + H+ [mitochondrion] + H2O [mitochondrion] => L-4-hydroxyglutamic semialdehyde [mitochondrion]

1079. H+ diffusion (r_2129)
   H+ [mitochondrion] => H+ [cytoplasm] Closed in the default model.

1080. prephenate dehydratase (r_0938)
   H+ [cytoplasm] + prephenate [cytoplasm] => carbon dioxide [cytoplasm] + H2O [cytoplasm] + keto-phenylpyruvate [cytoplasm]
   Genes: PHA2 [YNL316C]

1081. pyruvate kinase (r_0962)
   ADP [cytoplasm] + H+ [cytoplasm] + phosphoenolpyruvate [cytoplasm] => ATP [cytoplasm] + pyruvate [cytoplasm]
   Genes: PYK2 [YOR347C] or CDC19 [YAL038W]

1082. pyruvate transport (r_2034)
   H+ [cytoplasm] + pyruvate [cytoplasm] => H+ [mitochondrion] + pyruvate [mitochondrion]
   Genes: MPC1 [YGL080W] and (MPC3 [YGR243W] or MPC2 [YHR162W])

1083. B-ketoacyl-ACP synthase (3-oxo-octanoyl-ACP) (r_2144)
   carboxyacetyl-ACP [mitochondrion] + H+ [mitochondrion] + hexanoyl-ACP [mitochondrion] => carbon dioxide [mitochondrion] + ACP1 [mitochondrion] + 3-oxo-octanoyl-ACP [mitochondrion]
   Genes: CEM1 [YER061C] and ACP1 [YKL192C]

1084. 3-oxoacyl-ACP reductase (3-hydroxyoctanoyl-ACP) (r_2147)
   H+ [mitochondrion] + NADPH [mitochondrion] + 3-oxo-octanoyl-ACP [mitochondrion] => NADP(+) [mitochondrion] + 3-hydroxyoctanoyl-ACP [mitochondrion]
   Genes: OAR1 [YKL055C]

1085. 3-hydroxyacyl-thioester dehydratase (trans-oct-2-enoyl-ACP) (r_2150)
   3-hydroxyoctanoyl-ACP [mitochondrion] <=> H2O [mitochondrion] + trans-oct-2-enoyl-ACP [mitochondrion]
   Genes: HTD2 [YHR067W]

1086. enoyl-ACP reductase (octanoyl-ACP) (r_2153)
   H+ [mitochondrion] + NADPH [mitochondrion] + trans-oct-2-enoyl-ACP [mitochondrion] => NADP(+) [mitochondrion] + octanoyl-ACP [mitochondrion]
   Genes: ETR1 [YBR026C]

1087. 3-oxoacyl-ACP reductase (3-hydroxybutanoyl-ACP) (r_2145)
   H+ [mitochondrion] + NADPH [mitochondrion] + acetoacetyl-ACP [mitochondrion] => NADP(+) [mitochondrion] + 3-hydroxybutanoyl-ACP [mitochondrion]
   Genes: OAR1 [YKL055C]

1088. 3-hydroxyacyl-thioester dehydratase (trans-but-2-enoyl-ACP) (r_2148)
   3-hydroxybutanoyl-ACP [mitochondrion] <=> H2O [mitochondrion] + trans-but-2-enoyl-ACP [mitochondrion]
   Genes: HTD2 [YHR067W]

1089. enoyl-ACP reductase (butanoyl-ACP) (r_2151)
   H+ [mitochondrion] + NADPH [mitochondrion] + trans-but-2-enoyl-ACP [mitochondrion] => NADP(+) [mitochondrion] + butanoyl-ACP [mitochondrion]
   Genes: ETR1 [YBR026C]

1090. enoyl-ACP reductase (hexanoyl-ACP) (r_2152)
   H+ [mitochondrion] + NADPH [mitochondrion] + trans-hex-2-enoyl-ACP [mitochondrion] => NADP(+) [mitochondrion] + hexanoyl-ACP [mitochondrion]
   Genes: ETR1 [YBR026C]

1091. H+ transport, mitochondrion-mitochondrial membrane (r_3957)
   H+ [mitochondrion] <=> H+ [mitochondrial membrane]

1092. PS decarboxylase (1-16:1, 2-16:1), mitochondrial membrane (r_2465)
   H+ [mitochondrial membrane] + phosphatidyl-L-serine (1-16:1, 2-16:1) [mitochondrial membrane] => carbon dioxide [mitochondrial membrane] + phosphatidylethanolamine (1-16:1, 2-16:1) [mitochondrial membrane]
   Genes: PSD1 [YNL169C]

1093. phosphatidylethanolamine (1-16:1, 2-16:1) transport, mitochondrial membrane-ER membrane (r_3774)
   phosphatidylethanolamine (1-16:1, 2-16:1) [mitochondrial membrane] <=> phosphatidylethanolamine (1-16:1, 2-16:1) [endoplasmic reticulum membrane]

1094. phosphatidylethanolamine (1-16:1, 2-16:1) transport, ER membrane-lipid particle (r_3740)
   phosphatidylethanolamine (1-16:1, 2-16:1) [endoplasmic reticulum membrane] <=> phosphatidylethanolamine (1-16:1, 2-16:1) [lipid particle]

1095. PE phospholipase A2 (1-16:1, 2-16:1), lipid particle (r_3325)
   H2O [lipid particle] + phosphatidylethanolamine (1-16:1, 2-16:1) [lipid particle] => H+ [lipid particle] + palmitoleate [lipid particle] + 1-acylglycerophosphoethanolamine (16:1) [lipid particle]
   Genes: TGL4 [YKR089C]

1096. lysoPE (1-16:1) oleoyl-CoA acyltransferase, lipid particle (r_3313)
   oleoyl-CoA [lipid particle] + 1-acylglycerophosphoethanolamine (16:1) [lipid particle] => coenzyme A [lipid particle] + phosphatidylethanolamine (1-16:1, 2-18:1) [lipid particle]
   Genes: TGL3 [YMR313C]

1097. PE phospholipase A2 (1-16:1, 2-18:1), lipid particle (r_3329)
   H2O [lipid particle] + phosphatidylethanolamine (1-16:1, 2-18:1) [lipid particle] => H+ [lipid particle] + oleate [lipid particle] + 1-acylglycerophosphoethanolamine (16:1) [lipid particle]
   Genes: TGL4 [YKR089C]

1098. 1-acylglycerophosphoethanolamine (16:1) transport, ER membrane-lipid particle (r_3752)
   1-acylglycerophosphoethanolamine (16:1) [endoplasmic reticulum membrane] <=> 1-acylglycerophosphoethanolamine (16:1) [lipid particle]

1099. phosphatidylethanolamine (1-16:1, 2-18:1) transport, ER membrane-lipid particle (r_3744)
   phosphatidylethanolamine (1-16:1, 2-18:1) [endoplasmic reticulum membrane] <=> phosphatidylethanolamine (1-16:1, 2-18:1) [lipid particle]

1100. phosphatidylethanolamine (1-16:1, 2-16:1) transport, vacuolar membrane-ER membrane (r_3854)
   phosphatidylethanolamine (1-16:1, 2-16:1) [vacuolar membrane] <=> phosphatidylethanolamine (1-16:1, 2-16:1) [endoplasmic reticulum membrane]

1101. phosphatidylethanolamine (1-16:1, 2-16:1) transport, ER membrane-cell envelope (r_3886)
   phosphatidylethanolamine (1-16:1, 2-16:1) [endoplasmic reticulum membrane] <=> phosphatidylethanolamine (1-16:1, 2-16:1) [cell envelope]

1102. PE phospholipase B (1-16:1, 2-16:1), cell envelope (r_3047)
   H2O [cell envelope] + phosphatidylethanolamine (1-16:1, 2-16:1) [cell envelope] => H+ [cell envelope] + palmitoleate [cell envelope] + 1-acylglycerophosphoethanolamine (16:1) [cell envelope]
   Genes: PLB1 [YMR008C] or PLB2 [YMR006C]

1103. LPE phospholipase B (16:1), cell envelope (r_3055)
   H2O [cell envelope] + 1-acylglycerophosphoethanolamine (16:1) [cell envelope] => H+ [cell envelope] + palmitoleate [cell envelope] + sn-glycero-3-phosphoethanolamine [cell envelope]
   Genes: PLB1 [YMR008C] or PLB2 [YMR006C]

1104. isa phosphatidylethanolamine for PE (1-16:1, 2-16:1) (r_3998)
   phosphatidylethanolamine (1-16:1, 2-16:1) [endoplasmic reticulum membrane] => phosphatidylethanolamine [endoplasmic reticulum membrane]

1105. phosphatidylethanolamine transport, ER membrane-cytoplasm (r_4005)
   phosphatidylethanolamine [endoplasmic reticulum membrane] <=> phosphatidylethanolamine [cytoplasm]

1106. PS decarboxylase (1-18:0, 2-16:1), mitochondrial membrane (r_2466)
   H+ [mitochondrial membrane] + phosphatidyl-L-serine (1-18:0, 2-16:1) [mitochondrial membrane] => carbon dioxide [mitochondrial membrane] + phosphatidylethanolamine (1-18:0, 2-16:1) [mitochondrial membrane]
   Genes: PSD1 [YNL169C]

1107. phosphatidylethanolamine (1-18:0, 2-16:1) transport, mitochondrial membrane-ER membrane (r_3775)
   phosphatidylethanolamine (1-18:0, 2-16:1) [mitochondrial membrane] <=> phosphatidylethanolamine (1-18:0, 2-16:1) [endoplasmic reticulum membrane]

1108. PE methyltransferase (1-18:0, 2-16:1), ER membrane (r_2490)
   S-adenosyl-L-methionine [endoplasmic reticulum membrane] + phosphatidylethanolamine (1-18:0, 2-16:1) [endoplasmic reticulum membrane] => H+ [endoplasmic reticulum membrane] + S-adenosyl-L-homocysteine [endoplasmic reticulum membrane] + phosphatidyl-N-methylethanolamine (1-18:0, 2-16:1) [endoplasmic reticulum membrane]
   Genes: CHO2 [YGR157W] or OPI3 [YJR073C]

1109. phosphatidyl-N-methylethanolamine methyltransferase (1-18:0, 2-16:1), ER membrane (r_2498)
   S-adenosyl-L-methionine [endoplasmic reticulum membrane] + phosphatidyl-N-methylethanolamine (1-18:0, 2-16:1) [endoplasmic reticulum membrane] => H+ [endoplasmic reticulum membrane] + S-adenosyl-L-homocysteine [endoplasmic reticulum membrane] + phosphatidyl-N,N-dimethylethanolamine (1-18:0, 2-16:1) [endoplasmic reticulum membrane]
   Genes: OPI3 [YJR073C]

1110. phosphatidyl-N,N-dimethylethanolamine methyltransferase (1-18:0, 2-16:1), ER membrane (r_2506)
   S-adenosyl-L-methionine [endoplasmic reticulum membrane] + phosphatidyl-N,N-dimethylethanolamine (1-18:0, 2-16:1) [endoplasmic reticulum membrane] => H+ [endoplasmic reticulum membrane] + S-adenosyl-L-homocysteine [endoplasmic reticulum membrane] + phosphatidylcholine (1-18:0, 2-16:1) [endoplasmic reticulum membrane]
   Genes: OPI3 [YJR073C]

1111. PC phospholipase B (1-18:0, 2-16:1), ER membrane (r_3024)
   H2O [endoplasmic reticulum membrane] + phosphatidylcholine (1-18:0, 2-16:1) [endoplasmic reticulum membrane] => H+ [endoplasmic reticulum membrane] + palmitoleate [endoplasmic reticulum membrane] + 1-acylglycerophosphocholine (18:0) [endoplasmic reticulum membrane]
   Genes: NTE1 [YML059C]

1112. LPC phospholipase B (18:0), ER membrane (r_3032)
   H2O [endoplasmic reticulum membrane] + 1-acylglycerophosphocholine (18:0) [endoplasmic reticulum membrane] => H+ [endoplasmic reticulum membrane] + stearate [endoplasmic reticulum membrane] + sn-glycero-3-phosphocholine [endoplasmic reticulum membrane]
   Genes: NTE1 [YML059C]

1113. stearate transport, cytoplasm-ER membrane (r_3512)
   stearate [cytoplasm] <=> stearate [endoplasmic reticulum membrane]

1114. 1-acylglycerophosphocholine (18:0) transport, ER membrane-lipid particle (r_3749)
   1-acylglycerophosphocholine (18:0) [endoplasmic reticulum membrane] <=> 1-acylglycerophosphocholine (18:0) [lipid particle]

1115. phosphatidylcholine (1-18:0, 2-16:1) transport, ER membrane-lipid particle (r_3733)
   phosphatidylcholine (1-18:0, 2-16:1) [endoplasmic reticulum membrane] <=> phosphatidylcholine (1-18:0, 2-16:1) [lipid particle]

1116. PC phospholipase A2 (1-18:0, 2-16:1), lipid particle (r_3318)
   H2O [lipid particle] + phosphatidylcholine (1-18:0, 2-16:1) [lipid particle] => H+ [lipid particle] + palmitoleate [lipid particle] + 1-acylglycerophosphocholine (18:0) [lipid particle]
   Genes: TGL4 [YKR089C]

1117. phosphatidylcholine (1-18:0, 2-16:1) transport, ER membrane-mitochondrial membrane (r_3783)
   phosphatidylcholine (1-18:0, 2-16:1) [endoplasmic reticulum membrane] <=> phosphatidylcholine (1-18:0, 2-16:1) [mitochondrial membrane]

1118. MLCL (2-16:1, 3-16:0, 4-16:1):PC (1-18:0, 2-16:1) acyltransferase, mitochondrial membrane (r_2622)
   monolysocardiolipin (2-16:1, 3-16:0, 4-16:1) [mitochondrial membrane] + phosphatidylcholine (1-18:0, 2-16:1) [mitochondrial membrane] <=> cardiolipin (1-16:1, 2-16:1, 3-16:0, 4-16:1) [mitochondrial membrane] + 1-acylglycerophosphocholine (18:0) [mitochondrial membrane]
   Genes: TAZ1 [YPR140W]

1119. CL (1-16:1, 2-16:1, 3-16:0, 4-16:1) phospholipase (3-position), mitochondrial membrane (r_2605)
   H2O [mitochondrial membrane] + cardiolipin (1-16:1, 2-16:1, 3-16:0, 4-16:1) [mitochondrial membrane] => H+ [mitochondrial membrane] + palmitate [mitochondrial membrane] + monolysocardiolipin (1-16:1, 2-16:1, 4-16:1) [mitochondrial membrane]
   Genes: CLD1 [YGR110W]

1120. PS decarboxylase (1-18:1, 2-16:1), mitochondrial membrane (r_2467)
   H+ [mitochondrial membrane] + phosphatidyl-L-serine (1-18:1, 2-16:1) [mitochondrial membrane] => carbon dioxide [mitochondrial membrane] + phosphatidylethanolamine (1-18:1, 2-16:1) [mitochondrial membrane]
   Genes: PSD1 [YNL169C]

1121. phosphatidylethanolamine (1-18:1, 2-16:1) transport, mitochondrial membrane-ER membrane (r_3776)
   phosphatidylethanolamine (1-18:1, 2-16:1) [mitochondrial membrane] <=> phosphatidylethanolamine (1-18:1, 2-16:1) [endoplasmic reticulum membrane]

1122. PE methyltransferase (1-18:1, 2-16:1), ER membrane (r_2491)
   S-adenosyl-L-methionine [endoplasmic reticulum membrane] + phosphatidylethanolamine (1-18:1, 2-16:1) [endoplasmic reticulum membrane] => H+ [endoplasmic reticulum membrane] + S-adenosyl-L-homocysteine [endoplasmic reticulum membrane] + phosphatidyl-N-methylethanolamine (1-18:1, 2-16:1) [endoplasmic reticulum membrane]
   Genes: CHO2 [YGR157W] or OPI3 [YJR073C]

1123. phosphatidyl-N-methylethanolamine methyltransferase (1-18:1, 2-16:1), ER membrane (r_2499)
   S-adenosyl-L-methionine [endoplasmic reticulum membrane] + phosphatidyl-N-methylethanolamine (1-18:1, 2-16:1) [endoplasmic reticulum membrane] => H+ [endoplasmic reticulum membrane] + S-adenosyl-L-homocysteine [endoplasmic reticulum membrane] + phosphatidyl-N,N-dimethylethanolamine (1-18:1, 2-16:1) [endoplasmic reticulum membrane]
   Genes: OPI3 [YJR073C]

1124. phosphatidyl-N,N-dimethylethanolamine methyltransferase (1-18:1, 2-16:1), ER membrane (r_2507)
   S-adenosyl-L-methionine [endoplasmic reticulum membrane] + phosphatidyl-N,N-dimethylethanolamine (1-18:1, 2-16:1) [endoplasmic reticulum membrane] => H+ [endoplasmic reticulum membrane] + S-adenosyl-L-homocysteine [endoplasmic reticulum membrane] + phosphatidylcholine (1-18:1, 2-16:1) [endoplasmic reticulum membrane]
   Genes: OPI3 [YJR073C]

1125. PC phospholipase B (1-18:1, 2-16:1), ER membrane (r_3025)
   H2O [endoplasmic reticulum membrane] + phosphatidylcholine (1-18:1, 2-16:1) [endoplasmic reticulum membrane] => H+ [endoplasmic reticulum membrane] + palmitoleate [endoplasmic reticulum membrane] + 1-acylglycerophosphocholine (18:1) [endoplasmic reticulum membrane]
   Genes: NTE1 [YML059C]

1126. 1-acylglycerophosphocholine (18:1) transport, ER membrane-lipid particle (r_3750)
   1-acylglycerophosphocholine (18:1) [endoplasmic reticulum membrane] <=> 1-acylglycerophosphocholine (18:1) [lipid particle]

1127. phosphatidylcholine (1-18:1, 2-16:1) transport, ER membrane-lipid particle (r_3734)
   phosphatidylcholine (1-18:1, 2-16:1) [endoplasmic reticulum membrane] <=> phosphatidylcholine (1-18:1, 2-16:1) [lipid particle]

1128. PC phospholipase A2 (1-18:1, 2-16:1), lipid particle (r_3319)
   H2O [lipid particle] + phosphatidylcholine (1-18:1, 2-16:1) [lipid particle] => H+ [lipid particle] + palmitoleate [lipid particle] + 1-acylglycerophosphocholine (18:1) [lipid particle]
   Genes: TGL4 [YKR089C]

1129. phosphatidylcholine (1-18:1, 2-16:1) transport, ER membrane-mitochondrial membrane (r_3784)
   phosphatidylcholine (1-18:1, 2-16:1) [endoplasmic reticulum membrane] <=> phosphatidylcholine (1-18:1, 2-16:1) [mitochondrial membrane]

1130. MLCL (2-16:1, 3-16:0, 4-16:1):PC (1-18:1, 2-16:1) acyltransferase, mitochondrial membrane (r_2623)
   monolysocardiolipin (2-16:1, 3-16:0, 4-16:1) [mitochondrial membrane] + phosphatidylcholine (1-18:1, 2-16:1) [mitochondrial membrane] <=> cardiolipin (1-16:1, 2-16:1, 3-16:0, 4-16:1) [mitochondrial membrane] + 1-acylglycerophosphocholine (18:1) [mitochondrial membrane]
   Genes: TAZ1 [YPR140W]

1131. MLCL (2-16:1, 3-16:0, 4-16:1):PC (1-16:0, 2-16:1) acyltransferase, mitochondrial membrane (r_2620)
   monolysocardiolipin (2-16:1, 3-16:0, 4-16:1) [mitochondrial membrane] + phosphatidylcholine (1-16:0, 2-16:1) [mitochondrial membrane] <=> cardiolipin (1-16:1, 2-16:1, 3-16:0, 4-16:1) [mitochondrial membrane] + 1-acylglycerophosphocholine (16:0) [mitochondrial membrane]
   Genes: TAZ1 [YPR140W]

1132. MLCL (2-16:1, 3-16:0, 4-16:1):PC (1-16:1, 2-16:1) acyltransferase, mitochondrial membrane (r_2621)
   monolysocardiolipin (2-16:1, 3-16:0, 4-16:1) [mitochondrial membrane] + phosphatidylcholine (1-16:1, 2-16:1) [mitochondrial membrane] <=> cardiolipin (1-16:1, 2-16:1, 3-16:0, 4-16:1) [mitochondrial membrane] + 1-acylglycerophosphocholine (16:1) [mitochondrial membrane]
   Genes: TAZ1 [YPR140W]

1133. MLCL (2-16:1, 3-16:0, 4-16:1):PC (1-16:1, 2-18:1) acyltransferase, mitochondrial membrane (r_2625)
   monolysocardiolipin (2-16:1, 3-16:0, 4-16:1) [mitochondrial membrane] + phosphatidylcholine (1-16:1, 2-18:1) [mitochondrial membrane] <=> cardiolipin (1-18:1, 2-16:1, 3-16:0, 4-16:1) [mitochondrial membrane] + 1-acylglycerophosphocholine (16:1) [mitochondrial membrane]
   Genes: TAZ1 [YPR140W]

1134. CL (1-18:1, 2-16:1, 3-16:0, 4-16:1) phospholipase (3-position), mitochondrial membrane (r_2611)
   H2O [mitochondrial membrane] + cardiolipin (1-18:1, 2-16:1, 3-16:0, 4-16:1) [mitochondrial membrane] => H+ [mitochondrial membrane] + palmitate [mitochondrial membrane] + monolysocardiolipin (1-18:1, 2-16:1, 4-16:1) [mitochondrial membrane]
   Genes: CLD1 [YGR110W]

1135. PS decarboxylase (1-16:0, 2-18:1), mitochondrial membrane (r_2468)
   H+ [mitochondrial membrane] + phosphatidyl-L-serine (1-16:0, 2-18:1) [mitochondrial membrane] => carbon dioxide [mitochondrial membrane] + phosphatidylethanolamine (1-16:0, 2-18:1) [mitochondrial membrane]
   Genes: PSD1 [YNL169C]

1136. phosphatidylethanolamine (1-16:0, 2-18:1) transport, mitochondrial membrane-ER membrane (r_3777)
   phosphatidylethanolamine (1-16:0, 2-18:1) [mitochondrial membrane] <=> phosphatidylethanolamine (1-16:0, 2-18:1) [endoplasmic reticulum membrane]

1137. PE methyltransferase (1-16:0, 2-18:1), ER membrane (r_2492)
   S-adenosyl-L-methionine [endoplasmic reticulum membrane] + phosphatidylethanolamine (1-16:0, 2-18:1) [endoplasmic reticulum membrane] => H+ [endoplasmic reticulum membrane] + S-adenosyl-L-homocysteine [endoplasmic reticulum membrane] + phosphatidyl-N-methylethanolamine (1-16:0, 2-18:1) [endoplasmic reticulum membrane]
   Genes: CHO2 [YGR157W] or OPI3 [YJR073C]

1138. phosphatidyl-N-methylethanolamine methyltransferase (1-16:0, 2-18:1), ER membrane (r_2500)
   S-adenosyl-L-methionine [endoplasmic reticulum membrane] + phosphatidyl-N-methylethanolamine (1-16:0, 2-18:1) [endoplasmic reticulum membrane] => H+ [endoplasmic reticulum membrane] + S-adenosyl-L-homocysteine [endoplasmic reticulum membrane] + phosphatidyl-N,N-dimethylethanolamine (1-16:0, 2-18:1) [endoplasmic reticulum membrane]
   Genes: OPI3 [YJR073C]

1139. phosphatidyl-N,N-dimethylethanolamine methyltransferase (1-16:0, 2-18:1), ER membrane (r_2508)
   S-adenosyl-L-methionine [endoplasmic reticulum membrane] + phosphatidyl-N,N-dimethylethanolamine (1-16:0, 2-18:1) [endoplasmic reticulum membrane] => H+ [endoplasmic reticulum membrane] + S-adenosyl-L-homocysteine [endoplasmic reticulum membrane] + phosphatidylcholine (1-16:0, 2-18:1) [endoplasmic reticulum membrane]
   Genes: OPI3 [YJR073C]

1140. PC phospholipase B (1-16:0, 2-18:1), ER membrane (r_3026)
   H2O [endoplasmic reticulum membrane] + phosphatidylcholine (1-16:0, 2-18:1) [endoplasmic reticulum membrane] => H+ [endoplasmic reticulum membrane] + oleate [endoplasmic reticulum membrane] + 1-acylglycerophosphocholine (16:0) [endoplasmic reticulum membrane]
   Genes: NTE1 [YML059C]

1141. oleate transport, cytoplasm-ER membrane (r_3513)
   oleate [cytoplasm] <=> oleate [endoplasmic reticulum membrane]

1142. LPC phospholipase B (16:0), ER membrane (r_3030)
   H2O [endoplasmic reticulum membrane] + 1-acylglycerophosphocholine (16:0) [endoplasmic reticulum membrane] => H+ [endoplasmic reticulum membrane] + palmitate [endoplasmic reticulum membrane] + sn-glycero-3-phosphocholine [endoplasmic reticulum membrane]
   Genes: NTE1 [YML059C]

1143. palmitate transport, cytoplasm-ER membrane (r_3510)
   palmitate [cytoplasm] <=> palmitate [endoplasmic reticulum membrane]

1144. 1-acylglycerophosphocholine (16:0) transport, ER membrane-lipid particle (r_3747)
   1-acylglycerophosphocholine (16:0) [endoplasmic reticulum membrane] <=> 1-acylglycerophosphocholine (16:0) [lipid particle]

1145. phosphatidylcholine (1-16:0, 2-18:1) transport, ER membrane-lipid particle (r_3735)
   phosphatidylcholine (1-16:0, 2-18:1) [endoplasmic reticulum membrane] <=> phosphatidylcholine (1-16:0, 2-18:1) [lipid particle]

1146. PC phospholipase A2 (1-16:0, 2-18:1), lipid particle (r_3320)
   H2O [lipid particle] + phosphatidylcholine (1-16:0, 2-18:1) [lipid particle] => H+ [lipid particle] + oleate [lipid particle] + 1-acylglycerophosphocholine (16:0) [lipid particle]
   Genes: TGL4 [YKR089C]

1147. phosphatidylcholine (1-16:0, 2-18:1) transport, ER membrane-mitochondrial membrane (r_3785)
   phosphatidylcholine (1-16:0, 2-18:1) [endoplasmic reticulum membrane] <=> phosphatidylcholine (1-16:0, 2-18:1) [mitochondrial membrane]

1148. MLCL (2-16:1, 3-16:0, 4-16:1):PC (1-16:0, 2-18:1) acyltransferase, mitochondrial membrane (r_2624)
   monolysocardiolipin (2-16:1, 3-16:0, 4-16:1) [mitochondrial membrane] + phosphatidylcholine (1-16:0, 2-18:1) [mitochondrial membrane] <=> cardiolipin (1-18:1, 2-16:1, 3-16:0, 4-16:1) [mitochondrial membrane] + 1-acylglycerophosphocholine (16:0) [mitochondrial membrane]
   Genes: TAZ1 [YPR140W]

1149. MLCL (2-16:1, 3-16:0, 4-16:1):PC (1-18:0, 2-18:1) acyltransferase, mitochondrial membrane (r_2626)
   monolysocardiolipin (2-16:1, 3-16:0, 4-16:1) [mitochondrial membrane] + phosphatidylcholine (1-18:0, 2-18:1) [mitochondrial membrane] <=> cardiolipin (1-18:1, 2-16:1, 3-16:0, 4-16:1) [mitochondrial membrane] + 1-acylglycerophosphocholine (18:0) [mitochondrial membrane]
   Genes: TAZ1 [YPR140W]

1150. MLCL (2-16:1, 3-16:0, 4-16:1):PC (1-18:1, 2-18:1) acyltransferase, mitochondrial membrane (r_2627)
   monolysocardiolipin (2-16:1, 3-16:0, 4-16:1) [mitochondrial membrane] + phosphatidylcholine (1-18:1, 2-18:1) [mitochondrial membrane] <=> cardiolipin (1-18:1, 2-16:1, 3-16:0, 4-16:1) [mitochondrial membrane] + 1-acylglycerophosphocholine (18:1) [mitochondrial membrane]
   Genes: TAZ1 [YPR140W]

1151. MLCL (2-16:1, 3-16:1, 4-16:1):PC (1-18:1, 2-16:1) acyltransferase, mitochondrial membrane (r_2631)
   monolysocardiolipin (2-16:1, 3-16:1, 4-16:1) [mitochondrial membrane] + phosphatidylcholine (1-18:1, 2-16:1) [mitochondrial membrane] <=> cardiolipin (1-16:1, 2-16:1, 3-16:1, 4-16:1) [mitochondrial membrane] + 1-acylglycerophosphocholine (18:1) [mitochondrial membrane]
   Genes: TAZ1 [YPR140W]

1152. MLCL (2-16:1, 3-16:1, 4-16:1):PC (1-16:0, 2-16:1) acyltransferase, mitochondrial membrane (r_2628)
   monolysocardiolipin (2-16:1, 3-16:1, 4-16:1) [mitochondrial membrane] + phosphatidylcholine (1-16:0, 2-16:1) [mitochondrial membrane] <=> cardiolipin (1-16:1, 2-16:1, 3-16:1, 4-16:1) [mitochondrial membrane] + 1-acylglycerophosphocholine (16:0) [mitochondrial membrane]
   Genes: TAZ1 [YPR140W]

1153. MLCL (2-16:1, 3-16:1, 4-16:1):PC (1-16:1, 2-16:1) acyltransferase, mitochondrial membrane (r_2629)
   monolysocardiolipin (2-16:1, 3-16:1, 4-16:1) [mitochondrial membrane] + phosphatidylcholine (1-16:1, 2-16:1) [mitochondrial membrane] <=> cardiolipin (1-16:1, 2-16:1, 3-16:1, 4-16:1) [mitochondrial membrane] + 1-acylglycerophosphocholine (16:1) [mitochondrial membrane]
   Genes: TAZ1 [YPR140W]

1154. MLCL (2-16:1, 3-16:1, 4-16:1):PC (1-18:0, 2-16:1) acyltransferase, mitochondrial membrane (r_2630)
   monolysocardiolipin (2-16:1, 3-16:1, 4-16:1) [mitochondrial membrane] + phosphatidylcholine (1-18:0, 2-16:1) [mitochondrial membrane] <=> cardiolipin (1-16:1, 2-16:1, 3-16:1, 4-16:1) [mitochondrial membrane] + 1-acylglycerophosphocholine (18:0) [mitochondrial membrane]
   Genes: TAZ1 [YPR140W]

1155. MLCL (1-16:1, 2-16:1, 4-16:1):PC (1-16:0, 2-16:1) acyltransferase, mitochondrial membrane (r_2732)
   monolysocardiolipin (1-16:1, 2-16:1, 4-16:1) [mitochondrial membrane] + phosphatidylcholine (1-16:0, 2-16:1) [mitochondrial membrane] <=> cardiolipin (1-16:1, 2-16:1, 3-16:1, 4-16:1) [mitochondrial membrane] + 1-acylglycerophosphocholine (16:0) [mitochondrial membrane]
   Genes: TAZ1 [YPR140W]

1156. MLCL (1-16:1, 2-16:1, 4-16:1):PC (1-16:1, 2-16:1) acyltransferase, mitochondrial membrane (r_2733)
   monolysocardiolipin (1-16:1, 2-16:1, 4-16:1) [mitochondrial membrane] + phosphatidylcholine (1-16:1, 2-16:1) [mitochondrial membrane] <=> cardiolipin (1-16:1, 2-16:1, 3-16:1, 4-16:1) [mitochondrial membrane] + 1-acylglycerophosphocholine (16:1) [mitochondrial membrane]
   Genes: TAZ1 [YPR140W]

1157. MLCL (1-16:1, 2-16:1, 4-16:1):PC (1-18:0, 2-16:1) acyltransferase, mitochondrial membrane (r_2734)
   monolysocardiolipin (1-16:1, 2-16:1, 4-16:1) [mitochondrial membrane] + phosphatidylcholine (1-18:0, 2-16:1) [mitochondrial membrane] <=> cardiolipin (1-16:1, 2-16:1, 3-16:1, 4-16:1) [mitochondrial membrane] + 1-acylglycerophosphocholine (18:0) [mitochondrial membrane]
   Genes: TAZ1 [YPR140W]

1158. MLCL (1-16:1, 2-16:1, 4-16:1):PC (1-18:1, 2-16:1) acyltransferase, mitochondrial membrane (r_2735)
   monolysocardiolipin (1-16:1, 2-16:1, 4-16:1) [mitochondrial membrane] + phosphatidylcholine (1-18:1, 2-16:1) [mitochondrial membrane] <=> cardiolipin (1-16:1, 2-16:1, 3-16:1, 4-16:1) [mitochondrial membrane] + 1-acylglycerophosphocholine (18:1) [mitochondrial membrane]
   Genes: TAZ1 [YPR140W]

1159. MLCL (2-16:1, 3-16:1, 4-16:1):PC (1-18:1, 2-18:1) acyltransferase, mitochondrial membrane (r_2635)
   monolysocardiolipin (2-16:1, 3-16:1, 4-16:1) [mitochondrial membrane] + phosphatidylcholine (1-18:1, 2-18:1) [mitochondrial membrane] <=> cardiolipin (1-18:1, 2-16:1, 3-16:1, 4-16:1) [mitochondrial membrane] + 1-acylglycerophosphocholine (18:1) [mitochondrial membrane]
   Genes: TAZ1 [YPR140W]

1160. MLCL (2-16:1, 3-16:1, 4-16:1):PC (1-16:0, 2-18:1) acyltransferase, mitochondrial membrane (r_2632)
   monolysocardiolipin (2-16:1, 3-16:1, 4-16:1) [mitochondrial membrane] + phosphatidylcholine (1-16:0, 2-18:1) [mitochondrial membrane] <=> cardiolipin (1-18:1, 2-16:1, 3-16:1, 4-16:1) [mitochondrial membrane] + 1-acylglycerophosphocholine (16:0) [mitochondrial membrane]
   Genes: TAZ1 [YPR140W]

1161. MLCL (2-16:1, 3-16:1, 4-16:1):PC (1-16:1, 2-18:1) acyltransferase, mitochondrial membrane (r_2633)
   monolysocardiolipin (2-16:1, 3-16:1, 4-16:1) [mitochondrial membrane] + phosphatidylcholine (1-16:1, 2-18:1) [mitochondrial membrane] <=> cardiolipin (1-18:1, 2-16:1, 3-16:1, 4-16:1) [mitochondrial membrane] + 1-acylglycerophosphocholine (16:1) [mitochondrial membrane]
   Genes: TAZ1 [YPR140W]

1162. MLCL (2-16:1, 3-16:1, 4-16:1):PC (1-18:0, 2-18:1) acyltransferase, mitochondrial membrane (r_2634)
   monolysocardiolipin (2-16:1, 3-16:1, 4-16:1) [mitochondrial membrane] + phosphatidylcholine (1-18:0, 2-18:1) [mitochondrial membrane] <=> cardiolipin (1-18:1, 2-16:1, 3-16:1, 4-16:1) [mitochondrial membrane] + 1-acylglycerophosphocholine (18:0) [mitochondrial membrane]
   Genes: TAZ1 [YPR140W]

1163. MLCL (1-18:1, 2-16:1, 4-16:1):PC (1-16:0, 2-16:1) acyltransferase, mitochondrial membrane (r_2764)
   monolysocardiolipin (1-18:1, 2-16:1, 4-16:1) [mitochondrial membrane] + phosphatidylcholine (1-16:0, 2-16:1) [mitochondrial membrane] <=> cardiolipin (1-18:1, 2-16:1, 3-16:1, 4-16:1) [mitochondrial membrane] + 1-acylglycerophosphocholine (16:0) [mitochondrial membrane]
   Genes: TAZ1 [YPR140W]

1164. MLCL (1-18:1, 2-16:1, 4-16:1):PC (1-16:1, 2-16:1) acyltransferase, mitochondrial membrane (r_2765)
   monolysocardiolipin (1-18:1, 2-16:1, 4-16:1) [mitochondrial membrane] + phosphatidylcholine (1-16:1, 2-16:1) [mitochondrial membrane] <=> cardiolipin (1-18:1, 2-16:1, 3-16:1, 4-16:1) [mitochondrial membrane] + 1-acylglycerophosphocholine (16:1) [mitochondrial membrane]
   Genes: TAZ1 [YPR140W]

1165. MLCL (1-18:1, 2-16:1, 4-16:1):PC (1-18:0, 2-16:1) acyltransferase, mitochondrial membrane (r_2766)
   monolysocardiolipin (1-18:1, 2-16:1, 4-16:1) [mitochondrial membrane] + phosphatidylcholine (1-18:0, 2-16:1) [mitochondrial membrane] <=> cardiolipin (1-18:1, 2-16:1, 3-16:1, 4-16:1) [mitochondrial membrane] + 1-acylglycerophosphocholine (18:0) [mitochondrial membrane]
   Genes: TAZ1 [YPR140W]

1166. MLCL (1-18:1, 2-16:1, 4-16:1):PC (1-18:1, 2-16:1) acyltransferase, mitochondrial membrane (r_2767)
   monolysocardiolipin (1-18:1, 2-16:1, 4-16:1) [mitochondrial membrane] + phosphatidylcholine (1-18:1, 2-16:1) [mitochondrial membrane] <=> cardiolipin (1-18:1, 2-16:1, 3-16:1, 4-16:1) [mitochondrial membrane] + 1-acylglycerophosphocholine (18:1) [mitochondrial membrane]
   Genes: TAZ1 [YPR140W]

1167. MLCL (2-16:1, 3-18:0, 4-16:1):PC (1-18:1, 2-16:1) acyltransferase, mitochondrial membrane (r_2639)
   monolysocardiolipin (2-16:1, 3-18:0, 4-16:1) [mitochondrial membrane] + phosphatidylcholine (1-18:1, 2-16:1) [mitochondrial membrane] <=> cardiolipin (1-16:1, 2-16:1, 3-18:0, 4-16:1) [mitochondrial membrane] + 1-acylglycerophosphocholine (18:1) [mitochondrial membrane]
   Genes: TAZ1 [YPR140W]

1168. CL (1-16:1, 2-16:1, 3-18:0, 4-16:1) phospholipase (3-position), mitochondrial membrane (r_2606)
   H2O [mitochondrial membrane] + cardiolipin (1-16:1, 2-16:1, 3-18:0, 4-16:1) [mitochondrial membrane] => H+ [mitochondrial membrane] + stearate [mitochondrial membrane] + monolysocardiolipin (1-16:1, 2-16:1, 4-16:1) [mitochondrial membrane]
   Genes: CLD1 [YGR110W]

1169. PS decarboxylase (1-16:1, 2-18:1), mitochondrial membrane (r_2469)
   H+ [mitochondrial membrane] + phosphatidyl-L-serine (1-16:1, 2-18:1) [mitochondrial membrane] => carbon dioxide [mitochondrial membrane] + phosphatidylethanolamine (1-16:1, 2-18:1) [mitochondrial membrane]
   Genes: PSD1 [YNL169C]

1170. phosphatidylethanolamine (1-16:1, 2-18:1) transport, mitochondrial membrane-ER membrane (r_3778)
   phosphatidylethanolamine (1-16:1, 2-18:1) [mitochondrial membrane] <=> phosphatidylethanolamine (1-16:1, 2-18:1) [endoplasmic reticulum membrane]

1171. PE methyltransferase (1-16:1, 2-18:1), ER membrane (r_2493)
   S-adenosyl-L-methionine [endoplasmic reticulum membrane] + phosphatidylethanolamine (1-16:1, 2-18:1) [endoplasmic reticulum membrane] => H+ [endoplasmic reticulum membrane] + S-adenosyl-L-homocysteine [endoplasmic reticulum membrane] + phosphatidyl-N-methylethanolamine (1-16:1, 2-18:1) [endoplasmic reticulum membrane]
   Genes: CHO2 [YGR157W] or OPI3 [YJR073C]